Propanoate metabolism in Blautia torques ERR1022325
Subsystem of AGORA2 Blautia torques ERR1022325, a genome-scale metabolic model of Blautia torques ERR1022325, version 2.01. It holds 4 reactions and 8 genes.

1. Acetoacetyl Coenzyme A:Acetate Coa-Transferase (AACOAT), EC 6.2.1.16
   Acetoacetate + ATP + CoA -> Acetoacetyl-CoA + AMP + Diphosphate  (cytosol)
   Genes: unknown gene and (ERR1022325.contigs.RAST.CDS.1909 or ERR1022325.contigs.RAST.CDS.376 or ERR1022325.contigs.RAST.CDS.718 or ERR1022325.contigs.RAST.CDS.495)

2. 2-Oxobutanoate formate lyase (OBTFL), EC 2.3.1.54
   2-Oxobutanoate + CoA -> Formate + Propanoyl-CoA  (cytosol)
   Genes: ERR1022325.contigs.RAST.CDS.1736 or ERR1022325.contigs.RAST.CDS.1848

3. Phosphate acetyltransferase (PTA2), EC 2.3.1.8
   phosphate + Propanoyl-CoA -> CoA + Propanoyl phosphate  (cytosol)
   Genes: ERR1022325.contigs.RAST.CDS.1342

4. Propionate kinase (PPAKr), EC 2.7.2.1
   ADP + Propanoyl phosphate <-> ATP + Propionate  (cytosol)
   Genes: ERR1022325.contigs.RAST.CDS.1343